# 2-Oxocarboxylic acid metabolism - Thiomonas arsenitoxydans
KEGG pathway thi01210
Organism: Thiomonas arsenitoxydans (Prokaryotes > Bacteria > Betaproteobacteria > Thiomonas)
Derived from the reference map by orthology, which does not show that the pathway is active here.
Class: Pathway map

[Valine/isoleucine biosynthesis, pyruvate => valine / 2-oxobutanoate => isoleucine (module M00019, complete in this genome)]
Step 1: Pyruvate => (S)-2-Acetolactate. (S)-2-Acetolactate + CO2 <=> 2 Pyruvate (R00226, EC 2.2.1.6). Catalysed by acetolactate synthase I/II/III large subunit: ilvI (THI_2488); acetolactate synthase I/III small subunit: ilvH (THI_2487).
Step 2: (S)-2-Acetolactate <=> 3-Hydroxy-3-methyl-2-oxobutanoic acid (R05071, EC 1.1.1.86). Catalysed by ketol-acid reductoisomerase: ilvC (THI_2486).
Step 3: 3-Hydroxy-3-methyl-2-oxobutanoic acid => (R)-2,3-Dihydroxy-3-methylbutanoate. (R)-2,3-Dihydroxy-3-methylbutanoate + NADP+ <=> 3-Hydroxy-3-methyl-2-oxobutanoic acid + NADPH + H+ (R04440, EC 1.1.1.86). Catalysed by ketol-acid reductoisomerase: ilvC.
- Alternative to steps 2-3: (S)-2-Acetolactate => (R)-2,3-Dihydroxy-3-methylbutanoate. (R)-2,3-Dihydroxy-3-methylbutanoate + NADP+ <=> (S)-2-Acetolactate + NADPH + H+ (R04439, EC 1.1.1.86). Catalysed by ketol-acid reductoisomerase: ilvC.
Step 4: (R)-2,3-Dihydroxy-3-methylbutanoate => 3-Methyl-2-oxobutanoic acid. (R)-2,3-Dihydroxy-3-methylbutanoate <=> 3-Methyl-2-oxobutanoic acid + H2O (R04441, EC 4.2.1.9). Catalysed by dihydroxy-acid dehydratase: ilvD (THI_1766), ilv3 (THI_1823).
Step 5: 3-Methyl-2-oxobutanoic acid <=> L-Valine. L-Valine + 2-Oxoglutarate <=> 3-Methyl-2-oxobutanoic acid + L-Glutamate (R01214, EC 2.6.1.42). Catalysed by branched-chain amino acid aminotransferase: ilvE (THI_3313).
Step 6: New starting compound: 2-Oxobutanoate => (S)-2-Aceto-2-hydroxybutanoate. Pyruvate + 2-Oxobutanoate <=> (S)-2-Aceto-2-hydroxybutanoate + CO2 (R08648, EC 2.2.1.6). Catalysed by acetolactate synthase I/II/III large subunit: ilvI; acetolactate synthase I/III small subunit: ilvH.
Step 7: (S)-2-Aceto-2-hydroxybutanoate <=> (R)-3-Hydroxy-3-methyl-2-oxopentanoate (R05069, EC 1.1.1.86). Catalysed by ketol-acid reductoisomerase: ilvC.
Step 8: (R)-3-Hydroxy-3-methyl-2-oxopentanoate => (R)-2,3-Dihydroxy-3-methylpentanoate. (R)-2,3-Dihydroxy-3-methylpentanoate + NADP+ <=> (R)-3-Hydroxy-3-methyl-2-oxopentanoate + NADPH + H+ (R05068, EC 1.1.1.86). Catalysed by ketol-acid reductoisomerase: ilvC.
Step 9: (R)-2,3-Dihydroxy-3-methylpentanoate => (S)-3-Methyl-2-oxopentanoic acid. (R)-2,3-Dihydroxy-3-methylpentanoate <=> (S)-3-Methyl-2-oxopentanoic acid + H2O (R05070, EC 4.2.1.9). Catalysed by dihydroxy-acid dehydratase: ilvD, ilv3.
Step 10: (S)-3-Methyl-2-oxopentanoic acid <=> L-Isoleucine. L-Isoleucine + 2-Oxoglutarate <=> (S)-3-Methyl-2-oxopentanoic acid + L-Glutamate (R02199, EC 2.6.1.42). Catalysed by branched-chain amino acid aminotransferase: ilvE.

[Citrate cycle, first carbon oxidation, oxaloacetate => 2-oxoglutarate (module M00010, complete in this genome)]
Step 1: Oxaloacetate + Acetyl-CoA => Citrate. Citrate + CoA <=> Acetyl-CoA + H2O + Oxaloacetate (R00351, EC 2.3.3.1, 2.3.3.5). Catalysed by citrate synthase: gltA (THI_2710); 2-methylcitrate synthase: prpC (THI_2719).
Step 2: Citrate => Isocitrate. Citrate <=> cis-Aconitate + H2O (R01325, EC 4.2.1.3). Catalysed by aconitate hydratase: acnA (THI_2722). Then: Isocitrate <=> cis-Aconitate + H2O (R01900, EC 4.2.1.3). Catalysed by aconitate hydratase: acnA. Alternatively: Citrate <=> Isocitrate (R01324, EC 4.2.1.3). Catalysed by aconitate hydratase: acnA.
Step 3: Isocitrate => 2-Oxoglutarate. Isocitrate + NADP+ <=> Oxalosuccinate + NADPH + H+ (R01899, EC 1.1.1.42). Catalysed by isocitrate dehydrogenase: icd (THI_1758). Then: Oxalosuccinate <=> 2-Oxoglutarate + CO2 (R00268, EC 1.1.1.42). Catalysed by isocitrate dehydrogenase: icd. Alternatively: Isocitrate + NADP+ <=> 2-Oxoglutarate + CO2 + NADPH + H+ (R00267, EC 1.1.1.42). Catalysed by isocitrate dehydrogenase: icd. Alternatively: Isocitrate + NAD+ <=> 2-Oxoglutarate + CO2 + NADH + H+ (R00709, EC 1.1.1.41). Catalysed by isocitrate dehydrogenase (NAD+): idh2 (THI_2911).

[Ornithine biosynthesis, glutamate => ornithine (module M00028, complete in this genome)]
Step 1: L-Glutamate => N-Acetyl-L-glutamate. Acetyl-CoA + L-Glutamate <=> CoA + N-Acetyl-L-glutamate (R00259, EC 2.3.1.1). Catalysed by glutamate N-acetyltransferase / amino-acid N-acetyltransferase: argJ (THI_0411); amino-acid N-acetyltransferase: argA (THI_1350).
Step 2: N-Acetyl-L-glutamate => N-Acetyl-L-glutamate 5-phosphate. ATP + N-Acetyl-L-glutamate <=> ADP + N-Acetyl-L-glutamate 5-phosphate (R02649, EC 2.7.2.8). Catalysed by acetylglutamate kinase: argB (THI_0675).
Step 3: N-Acetyl-L-glutamate 5-phosphate => N-Acetyl-L-glutamate 5-semialdehyde. N-Acetyl-L-glutamate 5-semialdehyde + Orthophosphate + NADP+ <=> N-Acetyl-L-glutamate 5-phosphate + NADPH + H+ (R03443, EC 1.2.1.38). Catalysed by N-acetyl-gamma-glutamyl-phosphate reductase: argC (THI_0096).
Step 4: N-Acetyl-L-glutamate 5-semialdehyde => N-Acetylornithine. N-Acetylornithine + 2-Oxoglutarate <=> N-Acetyl-L-glutamate 5-semialdehyde + L-Glutamate (R02283, EC 2.6.1.11). Catalysed by acetylornithine/N-succinyldiaminopimelate aminotransferase: argD (THI_1186).
Step 5: N-Acetylornithine => L-Ornithine. N-Acetylornithine + L-Glutamate <=> L-Ornithine + N-Acetyl-L-glutamate (R02282, EC 2.3.1.35). Catalysed by glutamate N-acetyltransferase / amino-acid N-acetyltransferase: argJ.

[Leucine biosynthesis, 2-oxoisovalerate => 2-oxoisocaproate (module M00432, complete in this genome)]
Step 1: 3-Methyl-2-oxobutanoic acid + Acetyl-CoA => alpha-Isopropylmalate. alpha-Isopropylmalate + CoA <=> Acetyl-CoA + 3-Methyl-2-oxobutanoic acid + H2O (R01213, EC 2.3.3.13). Catalysed by 2-isopropylmalate synthase: leuA (THI_1741).
Step 2: alpha-Isopropylmalate => (2R,3S)-3-Isopropylmalate. alpha-Isopropylmalate <=> 2-Isopropylmaleate + H2O (R03968, EC 4.2.1.33). Catalysed by 3-isopropylmalate/(R)-2-methylmalate dehydratase large subunit: leuC (THI_2707); 3-isopropylmalate/(R)-2-methylmalate dehydratase small subunit: leuD (THI_2705). Then: (2R,3S)-3-Isopropylmalate <=> 2-Isopropylmaleate + H2O (R04001, EC 4.2.1.33). Catalysed by 3-isopropylmalate/(R)-2-methylmalate dehydratase large subunit: leuC; 3-isopropylmalate/(R)-2-methylmalate dehydratase small subunit: leuD.
Step 3: (2R,3S)-3-Isopropylmalate => 4-Methyl-2-oxopentanoate. (2R,3S)-3-Isopropylmalate + NAD+ <=> (2S)-2-Isopropyl-3-oxosuccinate + NADH + H+ (R04426, EC 1.1.1.85). Catalysed by 3-isopropylmalate dehydrogenase: leuB (THI_2704). Then: 4-Methyl-2-oxopentanoate + CO2 <=> (2S)-2-Isopropyl-3-oxosuccinate (R01652). Non-enzymatic.

[Isoleucine biosynthesis, pyruvate => 2-oxobutanoate (module M00535, partly present)]
Step 1: Pyruvate => (R)-2-Methylmalate. Reaction R07399. No gene is listed for this step.
Step 2: (R)-2-Methylmalate => 2-Methylmaleate. (R)-2-Methylmalate <=> 2-Methylmaleate + H2O (R03896, EC 4.2.1.35). Catalysed by 3-isopropylmalate/(R)-2-methylmalate dehydratase large subunit: leuC; 3-isopropylmalate/(R)-2-methylmalate dehydratase small subunit: leuD.
Step 3: 2-Methylmaleate => D-erythro-3-Methylmalate. 2-Methylmaleate + H2O <=> D-erythro-3-Methylmalate (R03898, EC 4.2.1.35). Catalysed by 3-isopropylmalate/(R)-2-methylmalate dehydratase large subunit: leuC; 3-isopropylmalate/(R)-2-methylmalate dehydratase small subunit: leuD.
Step 4: D-erythro-3-Methylmalate => 2-Oxobutanoate. 2-Oxobutanoate + CO2 + NADH + H+ <=> D-erythro-3-Methylmalate + NAD+ (R00994, EC 1.1.1.85). Catalysed by 3-isopropylmalate dehydrogenase: leuB.

[Further reactions]
- L-Aspartate => 4-Phospho-L-aspartate. ATP + L-Aspartate <=> ADP + 4-Phospho-L-aspartate (R00480, EC 2.7.2.4). Catalysed by aspartate kinase: ask (THI_0449).
- 4-Phospho-L-aspartate => L-Aspartate 4-semialdehyde. L-Aspartate 4-semialdehyde + Orthophosphate + NADP+ <=> 4-Phospho-L-aspartate + NADPH + H+ (R02291, EC 1.2.1.11). Catalysed by aspartate-semialdehyde dehydrogenase: asd (THI_2703).
- 2-Oxoglutarate <=> L-Glutamate. L-Alanine + 2-Oxoglutarate <=> Pyruvate + L-Glutamate (R00258, EC 2.6.1.2). Catalysed by alanine-synthesizing transaminase: THI_2443.
- 2-Oxoglutarate => Succinyl-CoA. 2-Oxoglutarate + CoA + NAD+ <=> Succinyl-CoA + CO2 + NADH + H+ (R08549, EC 1.2.1.105). Catalysed by 2-oxoglutarate dehydrogenase E1 component: sucA (THI_1671); dihydrolipoyl dehydrogenase: THI_0061, odhL (THI_1673), THI_2235, lpdA (THI_2678); 2-oxoglutarate dehydrogenase E2 component (dihydrolipoamide succinyltransferase): sucB (THI_1672).
- 2-Oxoadipate => Glutaryl-CoA. 2-Oxoadipate + CoA + NAD+ <=> Glutaryl-CoA + CO2 + NADH + H+ (R01933, EC 1.2.1.-). Catalysed by dihydrolipoyl dehydrogenase: THI_0061, odhL, THI_2235, lpdA; 2-oxoglutarate dehydrogenase E2 component (dihydrolipoamide succinyltransferase): sucB.
- 2-Oxoadipate <=> L-2-Aminoadipate. L-2-Aminoadipate + 2-Oxoglutarate <=> 2-Oxoadipate + L-Glutamate (R01939, EC 2.6.1.39). Catalysed by 2-aminoadipate transaminase: THI_3338.
- Pyruvate => Acetyl-CoA. Pyruvate + CoA + NAD+ <=> Acetyl-CoA + CO2 + NADH + H+ (R00209, EC 1.2.1.104). Catalysed by pyruvate dehydrogenase E1 component subunit alpha: THI_0517; pyruvate dehydrogenase E1 component subunit beta: pdhB (THI_0518); pyruvate dehydrogenase E1 component: aceE (THI_2680); dihydrolipoyl dehydrogenase: THI_0061, odhL, THI_2235, lpdA; pyruvate dehydrogenase E2 component (dihydrolipoyllysine-residue acetyltransferase): acoC (THI_0480), THI_0519, aceF (THI_2679).
- 3-Methyl-2-oxobutanoic acid => 2-Methylpropanoyl-CoA. 3-Methyl-2-oxobutanoic acid + CoA + NAD+ <=> 2-Methylpropanoyl-CoA + CO2 + NADH + H+ (R01210, EC 1.2.1.25). Catalysed by dihydrolipoyl dehydrogenase: THI_0061, odhL, THI_2235, lpdA.
- 2-Oxobutanoate <=> (S)-2-Aminobutanoate. (S)-2-Aminobutanoate + 2-Oxoglutarate <=> 2-Oxobutanoate + L-Glutamate (R10991, EC 2.6.1.42). Catalysed by branched-chain amino acid aminotransferase: ilvE.
- (S)-3-Methyl-2-oxopentanoic acid => (S)-2-Methylbutanoyl-CoA. (S)-3-Methyl-2-oxopentanoic acid + CoA + NAD+ <=> (S)-2-Methylbutanoyl-CoA + CO2 + NADH + H+ (R03171, EC 1.2.1.25). Catalysed by dihydrolipoyl dehydrogenase: THI_0061, odhL, THI_2235, lpdA.
- alpha-Isopropylmalate => (2R,3S)-3-Isopropylmalate. (2R,3S)-3-Isopropylmalate <=> alpha-Isopropylmalate (R10170, EC 4.2.1.33). Catalysed by 3-isopropylmalate/(R)-2-methylmalate dehydratase large subunit: leuC; 3-isopropylmalate/(R)-2-methylmalate dehydratase small subunit: leuD.
- (2R,3S)-3-Isopropylmalate => 4-Methyl-2-oxopentanoate. (2R,3S)-3-Isopropylmalate + NAD+ <=> 4-Methyl-2-oxopentanoate + CO2 + NADH + H+ (R10052, EC 1.1.1.85). Catalysed by 3-isopropylmalate dehydrogenase: leuB.
- 4-Methyl-2-oxopentanoate <=> L-Leucine. L-Leucine + 2-Oxoglutarate <=> 4-Methyl-2-oxopentanoate + L-Glutamate (R01090, EC 2.6.1.42). Catalysed by branched-chain amino acid aminotransferase: ilvE.
- 4-Methyl-2-oxopentanoate => 3-Methylbutanoyl-CoA. 4-Methyl-2-oxopentanoate + CoA + NAD+ <=> 3-Methylbutanoyl-CoA + CO2 + NADH + H+ (R01651, EC 1.2.1.25). Catalysed by dihydrolipoyl dehydrogenase: THI_0061, odhL, THI_2235, lpdA.
- L-Alanine <=> Pyruvate. L-Alanine + Glyoxylate <=> Pyruvate + Glycine (R00369, EC 2.6.1.-). Catalysed by 2-aminoadipate transaminase: THI_3338.
- 2-(2'-Methylthio)ethylmalic acid <=> 3-(2'-Methylthio)ethylmalic acid (R08620, EC 4.2.1.170). Catalysed by 3-isopropylmalate/(R)-2-methylmalate dehydratase large subunit: leuC.
- Links 2-Oxo-5-methylthiopentanoic acid and Homomethionine. 2-Oxo-5-methylthiopentanoic acid + L-Amino acid <=> Homomethionine + 2-Oxo acid (R08622, EC 2.6.1.-). Catalysed by branched-chain amino acid aminotransferase: ilvE.
- 2-(3'-Methylthio)propylmalic acid <=> 3-(3'-Methylthio)propylmalic acid (R08624, EC 4.2.1.170). Catalysed by 3-isopropylmalate/(R)-2-methylmalate dehydratase large subunit: leuC.
- Links 2-Oxo-6-methylthiohexanoic acid and Dihomomethionine. 2-Oxo-6-methylthiohexanoic acid + L-Amino acid <=> Dihomomethionine + 2-Oxo acid (R08626, EC 2.6.1.-). Catalysed by branched-chain amino acid aminotransferase: ilvE.
- 2-(4'-Methylthio)butylmalic acid <=> 3-(4'-Methylthio)butylmalic acid (R08628, EC 4.2.1.170). Catalysed by 3-isopropylmalate/(R)-2-methylmalate dehydratase large subunit: leuC.
- 2-(5'-Methylthio)pentylmalic acid <=> 3-(5'-Methylthio)pentylmalic acid (R08634, EC 4.2.1.170). Catalysed by 3-isopropylmalate/(R)-2-methylmalate dehydratase large subunit: leuC.
- 2-(6'-Methylthio)hexylmalic acid <=> 3-(6'-Methylthio)hexylmalic acid (R08641, EC 4.2.1.170). Catalysed by 3-isopropylmalate/(R)-2-methylmalate dehydratase large subunit: leuC.
- 2-(7'-Methylthio)heptylmalic acid <=> 3-(7'-Methylthio)heptylmalic acid (R08645, EC 4.2.1.170). Catalysed by 3-isopropylmalate/(R)-2-methylmalate dehydratase large subunit: leuC.

[Modules complete in this genome]
- Valine/isoleucine biosynthesis, pyruvate => valine / 2-oxobutanoate => isoleucine (M00019)
- Ornithine biosynthesis, glutamate => ornithine (M00028)
- Citrate cycle, first carbon oxidation, oxaloacetate => 2-oxoglutarate (M00010)
- Citrate cycle, second carbon oxidation, 2-oxoglutarate => oxaloacetate (M00011)
- Leucine biosynthesis, 2-oxoisovalerate => 2-oxoisocaproate (M00432)
- Pyruvate oxidation, pyruvate => acetyl-CoA (M00307)
